Pathway: Selenocompound metabolism - Saccharolobus islandicus M.16.4
KEGG pathway sid00450
Organism: Saccharolobus islandicus M.16.4 (Prokaryotes > Archaea > Thermoproteota > Saccharolobus)
Derived from the reference map by orthology, which does not show that the pathway is active here.
Class: Metabolism > Metabolism of other amino acids

Reactions:
* L-Selenocysteine => L-Alanine + Hydrogen selenide. L-Selenocysteine + Reduced acceptor <=> Hydrogen selenide + L-Alanine + Acceptor (R03599, EC 4.4.1.16). Catalysed by cysteine desulfurase / selenocysteine lyase: M164_0032.
* Selenate => Adenylyl selenate. ATP + Selenate <=> Diphosphate + Adenylyl selenate (R04929, EC 2.7.7.4). Catalysed by sulfate adenylyltransferase: M164_2422.
* L-Selenocysteine => L-Selenocystathionine. O-Phosphorylhomoserine + L-Selenocysteine <=> L-Selenocystathionine + Orthophosphate (R04944, EC 2.5.1.48). Catalysed by cystathionine gamma-synthase: M164_0184.
* Selenohomocysteine => L-Selenomethionine. Selenohomocysteine + 5-Methyltetrahydropteroyltri-L-glutamate <=> L-Selenomethionine + Tetrahydropteroyltri-L-glutamate (R09365, EC 2.1.1.14). Catalysed by 5-methyltetrahydropteroyltriglutamate--homocysteine methyltransferase: M164_1743, M164_1744.
* L-Selenomethionine => Selenomethionyl-tRNA(Met). ATP + L-Selenomethionine + tRNA(Met) <=> AMP + Diphosphate + Selenomethionyl-tRNA(Met) (R04773, EC 6.1.1.10). Catalysed by methionyl-tRNA synthetase: M164_1567.
* L-Selenocysteine => L-Selenocystathionine. O-Succinyl-L-homoserine + L-Selenocysteine <=> L-Selenocystathionine + Succinate (R04946, EC 2.5.1.48). Catalysed by cystathionine gamma-synthase: M164_0184.
* Selenite => Hydrogen selenide. Hydrogen selenide + 3 NADP+ + 3 H2O <=> Selenite + 3 NADPH + 5 H+ (R03596, EC 1.8.1.9). Catalysed by thioredoxin reductase (NADPH): M164_2542, M164_0228.
* Methylselenic acid => Methaneselenol. 2 NADPH + 2 H+ + Methylselenic acid <=> 2 NADP+ + 2 H2O + Methaneselenol (R09372, EC 1.8.1.9). Catalysed by thioredoxin reductase (NADPH): M164_2542, M164_0228.
